Reactions with no subsystem in Methylobacterium extorquens (strain DSM 5838 / DM4) (part 2 of 7)
Subsystem of Path2Models BMID000000140654, a genome-scale metabolic model of Methylobacterium extorquens (strain DSM 5838 / DM4). It holds 892 reactions and 756 genes.

118. MNXR9219_i, EC 2.1.1.196
   2 H(+) + S-adenosyl-L-methionine + cobalt-precorrin-7 <-> CO(2) + S-adenosyl-L-homocysteine + cobalt-precorrin-8x  (intracellular)

119. MNXR37818_i
   cobalt-precorrin-8x <-> cobyrinate  (intracellular)
   Genes: MetaCyc_GJA1_2045_MONOMER

120. MNXR63614_i, EC 6.3.5.11
   2 H2O + 2 ATP + 2 L-glutamine zwitterion + cobyrinate <-> 3 H(+) + 2 ADP + 2 L-glutamate + 2 phosphate + cob(II)yrinic acid a,c diamide(4-)  (intracellular)
   Genes: MetaCyc_GJA1_1473_MONOMER or MetaCyc_GJA1_5741_MONOMER

121. MNXR62101_i, EC 1.16.8.1
   3 H(+) + flavin mononucleotide + 2 cob(I)yrinate a,c-diamide <-> FMNH2 + 2 cob(II)yrinic acid a,c diamide(4-)  (intracellular)
   Genes: MetaCyc_GJA1_2704_MONOMER

122. MNXR55404_i, EC 1.14.14.5
   H(+) + H2O + glycolaldehyde + flavin mononucleotide + HSO(3)(-) <-> 2-hydroxyethane-1-sulfonate + FMNH2 + dioxygen  (intracellular)
   Genes: MetaCyc_GJA1_1699_MONOMER or MetaCyc_GJA1_4576_MONOMER or MetaCyc_GJA1_4058_MONOMER or MetaCyc_GJA1_4130_MONOMER

123. MNXR55407_i, EC 1.14.14.5
   H(+) + butanal + H2O + flavin mononucleotide + HSO(3)(-) <-> FMNH2 + dioxygen + butane-1-sulfonate  (intracellular)
   Genes: MetaCyc_GJA1_1699_MONOMER or MetaCyc_GJA1_4576_MONOMER or MetaCyc_GJA1_4058_MONOMER or MetaCyc_GJA1_4130_MONOMER

124. Alkanal,reduced-FMN:oxygen oxidoreductase (1-hydroxylating, luminescing) (MNXR59497_i), EC 1.14.14.3
   2 H(+) + H2O + hnu + flavin mononucleotide + fatty acid anion <-> FMNH2 + aldehyde + dioxygen  (intracellular)
   Genes: MetaCyc_GJA1_2360_MONOMER
   KEGG R03536

125. MNXR63782_i, EC 1.4.3.4
   H2O + dioxygen + monoamine <-> hydrogen peroxide + aldehyde + an alkylamine  (intracellular)
   Genes: MetaCyc_GJA1_5326_MONOMER

126. alcohol:azurin oxidoreductase (MNXR37389_i), EC 1.1.9.1
   a primary alcohol + an oxidized azurin <-> aldehyde + a reduced azurin  (intracellular)
   Genes: MetaCyc_GJA1_3856_MONOMER or MetaCyc_GJA1_5500_MONOMER
   KEGG R09480

127. MNXR37386_i, EC 1.1.2.7
   2 an oxidized cytochrome cL + a primary alcohol <-> 2 a reduced cytochrome cL + aldehyde  (intracellular)
   Genes: MetaCyc_GJA1_3856_MONOMER or MetaCyc_GJA1_5055_MONOMER or MetaCyc_GJA1_5058_MONOMER or MetaCyc_GJA1_5500_MONOMER

128. MNXR22524_i, EC 1.1.2.7
   2 H(+) + 2 a reduced cytochrome cL + formaldehyde <-> 2 an oxidized cytochrome cL + methanol  (intracellular)
   Genes: MetaCyc_GJA1_5055_MONOMER or MetaCyc_GJA1_5058_MONOMER

129. methanol:hydrogen-peroxide oxidoreductase (MNXR4427_i), EC 1.11.1.21, 1.11.1.6, 1.11.1.7
   2 H2O + formaldehyde <-> methanol + hydrogen peroxide  (intracellular)
   Genes: METD_RS00545 [METDI0111] or METD_RS00775 [METDI0162] or METD_RS13780 [METDI3096] or METD_RS18125 [METDI3998] or METD_RS23460 [METDI5141] or METD_RS23475 [METDI5145] or METD_RS23425 [METDI5134] or METD_RS23430 [METDI5135] or METD_RS23435 [METDI5136] or METD_RS23440 [METDI5137] or METD_RS23445 [METDI5138] or moxG [METDI5142] or moxJ [METDI5143]
   KEGG R00602

130. MNXR21002_i, EC 3.1.1.1
   H(+) + methanol + indole-3-acetate <-> methyl indole-3-acetate + H2O  (intracellular)
   Genes: MetaCyc_GJA1_1737_MONOMER

131. MNXR24752_i, EC 3.1.1.1
   H(+) + methanol + salicylate <-> methyl salicylate + H2O  (intracellular)
   Genes: MetaCyc_GJA1_1737_MONOMER

132. MNXR62209_i, EC 3.1.1.1
   H2O + methyl (-)-jasmonate <-> H(+) + methanol + jasmonate  (intracellular)
   Genes: MetaCyc_GJA1_1737_MONOMER

133. MNXR62022_i, EC 3.1.1.61
   methanol + peptidyl-glutamate <-> a protein-L-glutamate--O5-methyl-ester + H2O  (intracellular)
   Genes: MetaCyc_GJA1_2145_MONOMER or MetaCyc_GJA1_3535_MONOMER

134. MNXR61903_i, EC 2.1.1.80
   S-adenosyl-L-methionine + peptidyl-glutamate <-> a protein-L-glutamate--O5-methyl-ester + S-adenosyl-L-homocysteine  (intracellular)
   Genes: MetaCyc_GJA1_3531_MONOMER or MetaCyc_GJA1_2146_MONOMER

135. MNXR9218_i, EC 2.1.1.195
   2 H(+) + S-adenosyl-L-homocysteine + cobalt-precorrin-6A <-> S-adenosyl-L-methionine + cobalt-precorrin-5B  (intracellular)

136. MNXR9226_i, EC 3.7.1.12
   H2O + cobalt-precorrin-5A <-> H(+) + cobalt-precorrin-5B + acetaldehyde  (intracellular)

137. MNXR1047_i, EC 1.11.1.6
   2 H2O + acetaldehyde <-> hydrogen peroxide + ethanol  (intracellular)
   Genes: MetaCyc_GJA1_108_MONOMER or MetaCyc_GJA1_156_MONOMER or MetaCyc_GJA1_3026_MONOMER or MetaCyc_GJA1_3469_MONOMER or MetaCyc_GJA1_3920_MONOMER or MetaCyc_GJA1_5140_MONOMER

138. MNXR23435_i, EC 3.1.3.1
   ethanol + phosphate <-> ethyl phosphate(2-) + H2O  (intracellular)
   Genes: MetaCyc_GJA1_1246_MONOMER

139. MNXR19333_i, EC 1.13.12.16
   nitroethane + dioxygen <-> nitrite + acetaldehyde + MNXM9214_i  (intracellular)
   Genes: MetaCyc_GJA1_5700_MONOMER

140. fluoroacetaldehyde:L-threonine aldehydetransferase (MNXR8202_i), EC 2.2.1.8
   4-fluoro-L-threonine zwitterion + acetaldehyde <-> L-threonine zwitterion + fluoroacetaldehyde  (intracellular)
   KEGG R07247

141. fluoroacetaldehyde:NAD+ oxidoreductase (MNXR8037_i), EC 1.2.1.69
   H2O + fluoroacetaldehyde + NAD(+) <-> 2 H(+) + NADH(2-) + fluoroacetate  (intracellular)
   KEGG R07156

142. R02857 (MNXR9911_i), EC 3.8.1.3
   H(+) + glycolate + fluoride <-> fluoroacetate + H2O  (intracellular)
   Genes: MetaCyc_GJA1_4763_MONOMER
   KEGG R02857

143. MNXR61625_i
   CoA + 2-oxoglutarate + NAD(+) <-> NADH(2-) + CO(2) + succinyl-CoA  (intracellular)
   Genes: MetaCyc_GJA1_2261_MONOMER

144. MNXR62056_i, EC 2.8.3.2
   succinate(2-) + oxalyl-CoA(5-) <-> oxalate(2-) + succinyl-CoA  (intracellular)

145. MNXR61480_i, EC 1.2.7.3
   CO(2) + 2 reduced ferredoxin + succinyl-CoA <-> CoA + 2 oxidized ferredoxin + 2-oxoglutarate  (intracellular)

146. MNXR62712_i, EC 2.6.1.-
   H(+) + 2-oxoglutarate + an aminated amine donor <-> L-glutamate + a deaminated amine donor  (intracellular)

147. MNXR63001_i
   L-glutamate + N-acetylglutaminylglutamine amide <-> L-glutamine zwitterion + N-acetylglutaminylglutamine  (intracellular)
   Genes: MetaCyc_GJA1_3212_MONOMER

148. MNXR63000_i
   H(+) + CoA + H2O + N-acetylglutaminylglutamine <-> acetyl-CoA(4-) + 2 L-glutamine zwitterion  (intracellular)

149. MNXR63113_i, EC 2.3.1.16
   CoA + 3-oxodecanoyl-CoA <-> acetyl-CoA(4-) + octanoyl-CoA(4-)  (intracellular)

150. MNXR21332_i, EC 2.3.1.16
   CoA + 4-hydroxybenzoyl-acetyl-CoA <-> acetyl-CoA(4-) + 4-hydroxybenzoyl-CoA(4-)  (intracellular)
   Genes: MetaCyc_GJA1_3956_MONOMER or MetaCyc_GJA1_4190_MONOMER

151. MNXR62627_i, EC 2.3.1.16
   CoA + 3-oxohexanoyl-CoA <-> acetyl-CoA(4-) + butanoyl-CoA  (intracellular)

152. MNXR22325_i, EC 2.3.1.16
   CoA + 3,22-dioxochol-4-en-24-oyl-CoA <-> acetyl-CoA(4-) + 3-oxo-23,24-bisnorchol-4-en-22-oyl-CoA  (intracellular)
   Genes: MetaCyc_GJA1_3956_MONOMER or MetaCyc_GJA1_4190_MONOMER

153. MNXR37180_i, EC 2.3.1.79
   CoA + 1-O-acetylmaltose <-> acetyl-CoA(4-) + beta-maltose  (intracellular)
   Genes: MetaCyc_GJA1_5161_MONOMER

154. MNXR39720_i, EC 3.2.1.20
   H2O + alpha-maltotriose <-> beta-maltose + alpha-D-glucose  (intracellular)

155. MNXR36980_i, EC 5.4.99.16
   alpha,alpha-trehalose <-> beta-maltose  (intracellular)
   Genes: MetaCyc_GJA1_3414_MONOMER

156. MNXR39730_i, EC 2.4.1.25
   beta-D-glucose + alpha-maltotetraose <-> alpha-maltotriose + beta-maltose  (intracellular)
   Genes: MetaCyc_GJA1_3401_MONOMER

157. MNXR62566_i, EC 2.4.1.25
   linear maltodextrin + alpha-D-glucose <-> linear maltodextrin + beta-maltose  (intracellular)
   Genes: MetaCyc_GJA1_3401_MONOMER

158. 1,4-alpha-D-Glucan:orthophosphate alpha-D-glucosyltransferase (MNXR59286_i), EC 2.4.1.1
   linear maltodextrin + phosphate <-> linear maltodextrin + alpha-D-glucose 1-phosphate(2-)  (intracellular)
   Genes: MetaCyc_GJA1_2728_MONOMER
   KEGG R01821, R06050

159. MNXR63227_i, EC 3.2.1.68
   H2O + glycogen <-> linear maltodextrin  (intracellular)
   Genes: MetaCyc_GJA1_1572_MONOMER

160. MNXR61837_i, EC 5.4.99.15
   linear maltodextrin <-> a maltooligosyl-trehalose  (intracellular)
   Genes: MetaCyc_GJA1_3401_MONOMER

161. MNXR61690_i, EC 3.2.1.141
   alpha,alpha-trehalose + linear maltodextrin <-> a maltooligosyl-trehalose  (intracellular)
   Genes: MetaCyc_GJA1_3400_MONOMER

162. alpha,alpha-trehalose:phosphate alpha-D-glucosyltransferase (MNXR33869_i), EC 2.4.1.231
   alpha,alpha-trehalose + phosphate <-> alpha-D-glucose 1-phosphate(2-) + alpha-D-glucose  (intracellular)
   Genes: MetaCyc_GJA1_3414_MONOMER
   KEGG R07265

163. MNXR14470_i, EC 3.2.1.-, 3.2.1.20, 3.2.1.3
   H2O + nigerose <-> 2 alpha-D-glucose  (intracellular)
   Genes: MetaCyc_GJA1_1807_MONOMER or MetaCyc_GJA1_2217_MONOMER or MetaCyc_GJA1_5446_MONOMER

164. MNXR63885_i, EC 2.4.1.1
   phosphate + alpha-D-glucose <-> alpha-D-glucose 1-phosphate(2-) + alpha-D-glucose  (intracellular)
   Genes: MetaCyc_GJA1_2728_MONOMER

165. MNXR61972_i, EC 2.4.1.21
   ADP + alpha-D-glucose <-> ADP-D-glucose + alpha-D-glucose  (intracellular)
   Genes: MetaCyc_GJA1_2726_MONOMER

166. MNXR63373_i, EC 2.4.1.18
   alpha-D-glucose <-> starch  (intracellular)
   Genes: MetaCyc_GJA1_3413_MONOMER

167. MNXR61970_i, EC 2.4.1.18
   alpha-D-glucose <-> glycogen  (intracellular)
   Genes: MetaCyc_GJA1_3413_MONOMER

168. MNXR37145_i, EC 2.4.1.1
   alpha-maltotetraose + alpha-D-glucose 1-phosphate(2-) <-> glycogen + phosphate  (intracellular)
   Genes: MetaCyc_GJA1_2728_MONOMER

169. MNXR61973_i, EC 2.4.1.1
   limit dextrin + alpha-D-glucose 1-phosphate(2-) <-> glycogen + phosphate  (intracellular)
   Genes: MetaCyc_GJA1_2728_MONOMER

170. MNXR22897_i, EC 2.4.1.18
   glycogen <-> a glucosylated glycogenin  (intracellular)
   Genes: MetaCyc_GJA1_3413_MONOMER

171. MNXR22483_i, EC 2.4.1.25
   a long-linear glucan + alpha-D-glucose <-> a short glucan  (intracellular)
   Genes: MetaCyc_GJA1_3401_MONOMER

172. MNXR37629_i, EC 2.4.1.1
   a long-linear glucan + phosphate <-> a long-linear glucan + alpha-D-glucose 1-phosphate(2-)  (intracellular)
   Genes: MetaCyc_GJA1_2728_MONOMER

173. MNXR37839_i, EC 2.4.1.1
   alpha-D-glucose 1-phosphate(2-) <-> a debranched limit dextrin + phosphate  (intracellular)
   Genes: MetaCyc_GJA1_2728_MONOMER

174. MNXR19762_i, EC 3.2.1.33
   beta-D-glucose + a debranched limit dextrin <-> a limit dextrin with short branches + H2O  (intracellular)

175. MNXR63669_i, EC 2.4.1.25
   limit dextrin <-> a limit dextrin with short branches  (intracellular)
   Genes: MetaCyc_GJA1_3401_MONOMER

176. MNXR63884_i, EC 3.2.1.33
   H2O + limit dextrin <-> alpha-maltotetraose + a debranched limit dextrin  (intracellular)
   Genes: MetaCyc_GJA1_1572_MONOMER or MetaCyc_GJA1_3845_MONOMER

177. MNXR39737_i, EC 2.4.1.1
   alpha-maltotriose + alpha-D-glucose 1-phosphate(2-) <-> alpha-maltotetraose + phosphate  (intracellular)
   Genes: MetaCyc_GJA1_2728_MONOMER

178. MNXR37560_i, EC 2.4.1.1
   a linear malto-oligosaccharide + phosphate <-> a linear malto-oligosaccharide + alpha-D-glucose 1-phosphate(2-)  (intracellular)
   Genes: MetaCyc_GJA1_2728_MONOMER

179. MNXR37313_i
   beta-D-glucose 1-phosphate(2-) <-> alpha-D-glucose 1-phosphate(2-)  (intracellular)

180. D-Glucose-1-phosphate phosphohydrolase (MNXR33042_i), EC 3.1.3.10
   H2O + alpha-D-glucose 1-phosphate(2-) <-> D-glucopyranose + phosphate  (intracellular)
   KEGG R00304

181. MNXR63785_i
   H(+) + UDP + alpha,alpha-trehalose <-> D-glucopyranose + UDP-D-glucose(2-)  (intracellular)
   Genes: MetaCyc_GJA1_3414_MONOMER

182. MNXR62592_i, EC 2.4.1.25
   alpha-maltotriose + glucan <-> D-glucopyranose + glucan  (intracellular)
   Genes: MetaCyc_GJA1_3401_MONOMER

183. MNXR61900_i, EC 2.4.1.80
   H(+) + UDP + D-glucosyl-N-acylsphingosine <-> N-acylsphingosine + UDP-D-glucose(2-)  (intracellular)
   Genes: MetaCyc_GJA1_674_MONOMER

184. MNXR63387_i, EC 2.4.1.80
   H(+) + UDP + D-glucosyl-N-acylsphingosine <-> UDP-D-glucose(2-) + a plant ceramide (I)  (intracellular)
   Genes: MetaCyc_GJA1_674_MONOMER

185. MNXR61899_i, EC 2.4.1.12
   cellulose + UDP <-> cellulose + UDP-D-glucose(2-)  (intracellular)
   Genes: MetaCyc_GJA1_1692_MONOMER or MetaCyc_GJA1_1654_MONOMER or MetaCyc_GJA1_1965_MONOMER

186. MNXR61898_i, EC 2.4.1.29
   GDP(2-) + a 1,4-β-D-glucan <-> cellulose + GDP-D-glucose  (intracellular)
   Genes: MetaCyc_GJA1_1692_MONOMER

187. MNXR49662_i, EC 3.2.1.4
   cellodextrin <-> cellulose + H2O  (intracellular)
   Genes: MetaCyc_GJA1_1807_MONOMER or MetaCyc_GJA1_2217_MONOMER or MetaCyc_GJA1_5446_MONOMER or MetaCyc_GJA1_1967_MONOMER

188. MNXR62028_i, EC 2.3.1.9
   CoA + 2-methylacetoacetyl-CoA(4-) <-> acetyl-CoA(4-) + propanoyl-CoA  (intracellular)
   Genes: MetaCyc_GJA1_4190_MONOMER

189. MNXR62080_i, EC 6.4.1.3
   H(+) + ADP + phosphate + (S)-methylmalonyl-CoA <-> ATP + bicarbonate + propanoyl-CoA  (intracellular)
   Genes: MetaCyc_GJA1_25_MONOMER or MetaCyc_GJA1_148_MONOMER or MetaCyc_GJA1_3691_MONOMER

190. MNXR20175_i, EC 6.3.4.14
   H(+) + a carboxylated-biotinylated [BCCP dimer] + ADP + phosphate <-> ATP + bicarbonate + a biotinylated [BCCP dimer]  (intracellular)
   Genes: MetaCyc_GJA1_1533_MONOMER

191. R07641 (MNXR1067_i), EC 6.3.4.16, 6.3.5.5
   2 H(+) + carbamoyl phosphate(2-) + 2 ADP + phosphate <-> NH4(+) + 2 ATP + bicarbonate  (intracellular)
   Genes: MetaCyc_GJA1_578_MONOMER or MetaCyc_GJA1_1524_MONOMER
   KEGG R07641

192. Cyanate aminohydrolase (MNXR1328_i), EC 4.2.1.104
   H(+) + 2 CO(2) + NH4(+) <-> 3 H(+) + isocyanic acid + bicarbonate  (intracellular)
   Genes: MetaCyc_GJA1_3463_MONOMER
   KEGG R10079

193. MNXR6776_i, EC 4.1.1.31
   oxaloacetate + phosphate <-> bicarbonate + phosphoenolpyruvate  (intracellular)
   Genes: MetaCyc_GJA1_2427_MONOMER or MetaCyc_GJA1_5492_MONOMER

194. MNXR61852_i, EC 6.4.1.2
   H(+) + ADP + phosphate + malonyl-CoA <-> acetyl-CoA(4-) + ATP + bicarbonate  (intracellular)
   Genes: MetaCyc_GJA1_1532_MONOMER or MetaCyc_GJA1_5392_MONOMER or MetaCyc_GJA1_5692_MONOMER

195. MNXR61460_i, EC 1.2.1.27
   H(+) + NADH(2-) + bicarbonate + propanoyl-CoA <-> CoA + H2O + 2-methyl-3-oxopropanoate + NAD(+)  (intracellular)
   Genes: MetaCyc_GJA1_1819_MONOMER or MetaCyc_GJA1_1832_MONOMER

196. MNXR24084_i, EC 1.14.13.1
   2 H(+) + NADH(2-) + 4-chlorosalicylate + dioxygen <-> CO(2) + H2O + 4-chlorocatechol + NAD(+)  (intracellular)
   Genes: MetaCyc_GJA1_522_MONOMER or MetaCyc_GJA1_2909_MONOMER

197. MNXR24085_i, EC 1.14.13.1
   2 H(+) + NADH(2-) + 5-chlorosalicylate + dioxygen <-> CO(2) + H2O + 4-chlorocatechol + NAD(+)  (intracellular)
   Genes: MetaCyc_GJA1_522_MONOMER or MetaCyc_GJA1_2909_MONOMER

198. MNXR64047_i, EC 2.3.1.41
   a cis-delta13-C32:1-[acp] + a malonyl-[acp] <-> a cis-delta15-3-oxo-C34:1-[acp] + CO(2) + holo-[acyl-carrier protein]  (intracellular)
   Genes: MetaCyc_GJA1_479_MONOMER or MetaCyc_GJA1_513_MONOMER or MetaCyc_GJA1_2753_MONOMER or MetaCyc_GJA1_3498_MONOMER or MetaCyc_GJA1_3500_MONOMER or MetaCyc_GJA1_5504_MONOMER or MetaCyc_GJA1_5505_MONOMER

199. MNXR64051_i, EC 1.1.1.100
   H(+) + a cis-delta15-3-oxo-C34:1-[acp] + NADPH <-> a cis-delta15-3-hydroxyC34:1-[acp] + NADP(+)  (intracellular)

200. RXN-14014
   (4S)-4-hydroxy-2,3,4,5-tetrahydro-(2S)-dipicolinate + NADPH + H(+) <-> (S)-2,3,4,5-tetrahydrodipicolinate(2-) + NADP(+) + H2O  (intracellular)
   Genes: MetaCyc_GJA1_3168_MONOMER

201. Ferredoxin:NADP+ oxidoreductase (MNXR2293_i), EC 1.18.1.2
   H(+) + 2 reduced ferredoxin + NADP(+) <-> 2 oxidized ferredoxin + NADPH  (intracellular)
   Genes: MetaCyc_GJA1_3043_MONOMER
   KEGG R01195

202. hydrogen:ferredoxin oxidoreductase (MNXR56779_i), EC 1.12.7.2, 1.12.99.-
   2 H(+) + reduced ferredoxin <-> oxidized ferredoxin + H2  (intracellular)
   KEGG R00019

203. plastocyanin:ferredoxin oxidoreductase (light-dependent) (MNXR61180_i), EC 1.97.1.12
   reduced ferredoxin + an oxidized plastocyanin <-> oxidized ferredoxin + hnu + a reduced plastocyanin  (intracellular)
   KEGG R09542

204. MNXR26753_i, EC 1.10.3.9
   2 plastoquinol-9 + dioxygen <-> 2 plastoquinone-9 + 2 H2O + 4 hnu  (intracellular)

205. MNXR62581_i, EC 1.6.5.2
   H(+) + plastoquinone-9 + NADPH <-> plastoquinol-9 + NADP(+)  (intracellular)

206. Plastoquinol:oxidized-plastocyanin oxidoreductase (MNXR60778_i), EC 1.10.9.1, 1.10.99.1
   2 H(+) + plastoquinol-9 + 2 an oxidized plastocyanin <-> 4 H(+) + plastoquinone-9 + 2 a reduced plastocyanin  (intracellular)
   KEGG R08409

207. MNXR22015_i, EC 1.3.5.5
   plastoquinol-9 + 9,9',15-tri-cis-zeta-carotene <-> plastoquinone-9 + 15,9'-di-cis-phytofluene  (intracellular)
   Genes: MetaCyc_GJA1_3707_MONOMER or MetaCyc_GJA1_4158_MONOMER or MetaCyc_GJA1_4163_MONOMER

208. MNXR22014_i, EC 1.3.5.5
   plastoquinol-9 + 15,9'-di-cis-phytofluene <-> plastoquinone-9 + 15-cis-phytoene  (intracellular)
   Genes: MetaCyc_GJA1_3707_MONOMER or MetaCyc_GJA1_4158_MONOMER or MetaCyc_GJA1_4163_MONOMER

209. MNXR21412_i, EC 1.3.5.5
   2 plastoquinol-9 + 9,9',15-tri-cis-zeta-carotene <-> 2 plastoquinone-9 + 15-cis-phytoene  (intracellular)
   Genes: MetaCyc_GJA1_3707_MONOMER or MetaCyc_GJA1_4158_MONOMER or MetaCyc_GJA1_4163_MONOMER

210. MNXR62927_i, EC 2.5.1.32
   2 trans,trans,cis-Geranylgeranyl diphosphate <-> 2 diphosphate(3-) + 15-cis-phytoene  (intracellular)
   Genes: MetaCyc_GJA1_2637_MONOMER or MetaCyc_GJA1_2638_MONOMER or MetaCyc_GJA1_3708_MONOMER

211. MNXR64146_i, EC 6.2.1.-
   diphosphate(3-) + AMP + a (R)-2-hydroxy straight chain 2,3,4-saturated fatty acyl CoA <-> CoA + ATP + a (R)-2-hydroxy straight chain 2,3,4-saturated fatty acid  (intracellular)

212. MNXR20176_i, EC 6.3.4.15
   a biotinylated [BCCP monomer] + diphosphate(3-) + AMP <-> a [biotin-carboxyl-carrier protein monomer] + ATP + biotin  (intracellular)
   Genes: MetaCyc_GJA1_1506_MONOMER

213. MNXR49040_i, EC 2.8.1.6
   H(+) + biotin + 2 5'-deoxyadenosine + 2 L-methionine zwitterion + an unsulfurated sulfur acceptor <-> dethiobiotin(1-) + 2 S-adenosyl-L-methionine + S-sulfanyl-[acceptor]  (intracellular)
   Genes: MetaCyc_GJA1_4913_MONOMER

214. MNXR49618_i
   an L-cysteine desulfurase + S-sulfanyl-[acceptor] <-> an [L-cysteine desulfurase]-S-sulfanyl-L-cysteine + a sulfur acceptor  (intracellular)
   Genes: MetaCyc_GJA1_4880_MONOMER or MetaCyc_GJA1_1705_MONOMER or MetaCyc_GJA1_4884_MONOMER

215. MNXR22178_i, EC 2.8.1.11
   a carboxy-adenylated small subunit of molybdopterin synthase + an [L-cysteine desulfurase]-S-sulfanyl-L-cysteine <-> a thiocarboxylated small subunit of molybdopterin synthase + AMP + an L-cysteine desulfurase  (intracellular)
   Genes: MetaCyc_GJA1_2247_MONOMER

216. MNXR63500_i, EC 2.8.1.12
   2 a small subunit of molybdopterin synthase + molybdopterin(3-) <-> 2 a thiocarboxylated small subunit of molybdopterin synthase + precursor Z + H2O  (intracellular)
   Genes: MetaCyc_GJA1_2117_MONOMER

217. MNXR9544_i, EC 4.1.99.18
   diphosphate(3-) + precursor Z <-> GTP  (intracellular)
   Genes: MetaCyc_GJA1_3339_MONOMER

218. MNXR24160_i, EC 2.8.1.7
   L-cysteine zwitterion + an L-cysteine desulfurase <-> L-alanine zwitterion + an [L-cysteine desulfurase]-S-sulfanyl-L-cysteine  (intracellular)
   Genes: MetaCyc_GJA1_4880_MONOMER or MetaCyc_GJA1_1705_MONOMER or MetaCyc_GJA1_4884_MONOMER

219. MNXR22265_i
   AMP + an L-cysteine desulfurase + a thiocarboxy-adenylated-[ThiS-Protein] <-> an [L-cysteine desulfurase]-S-sulfanyl-L-cysteine + a carboxy-adenylated-[ThiS sulfur-carrier protein]  (intracellular)

220. MNXR24016_i
   a ThiI sulfur-carrier protein + AMP + a thiocarboxy-adenylated-[ThiS-Protein] <-> a [ThiI sulfur-carrier protein]-S-sulfanylcysteine + a carboxy-adenylated-[ThiS sulfur-carrier protein]  (intracellular)

221. MNXR49832_i, EC 2.8.1.7
   L-cysteine zwitterion + a [ThiI sulfur-carrier protein]-L-cysteine <-> a [ThiI sulfur-carrier protein]-S-sulfanylcysteine + L-alanine zwitterion  (intracellular)
   Genes: MetaCyc_GJA1_4880_MONOMER or MetaCyc_GJA1_1705_MONOMER or MetaCyc_GJA1_4884_MONOMER

222. MNXR37414_i, EC 2.3.1.47
   H(+) + a pimelyl-[acp] + L-alanine zwitterion <-> 8-amino-7-oxononanoic acid zwitterion + CO(2) + holo-[acyl-carrier protein]  (intracellular)
   Genes: MetaCyc_GJA1_960_MONOMER or MetaCyc_GJA1_2610_MONOMER or MetaCyc_GJA1_2642_MONOMER

223. MNXR64038_i, EC 2.3.1.41
   a cis-docos-3-enoyl-[acp] + a malonyl-[acp] <-> a cis-delta5-3-oxo-C24:1-[acp] + CO(2) + holo-[acyl-carrier protein]  (intracellular)
   Genes: MetaCyc_GJA1_479_MONOMER or MetaCyc_GJA1_513_MONOMER or MetaCyc_GJA1_2753_MONOMER or MetaCyc_GJA1_3498_MONOMER or MetaCyc_GJA1_3500_MONOMER or MetaCyc_GJA1_5504_MONOMER or MetaCyc_GJA1_5505_MONOMER

224. MNXR64080_i, EC 1.1.1.100
   H(+) + a cis-delta5-3-oxo-C24:1-[acp] + NADPH <-> a cis-delta5-3-hydroxyC24:1-[acp] + NADP(+)  (intracellular)

225. MNXR62624_i, EC 1.1.1.36
   H(+) + β-ketovaleryl-CoA + NADPH <-> (R)-3-hydroxyvaleryl-CoA + NADP(+)  (intracellular)
   Genes: MetaCyc_GJA1_4191_MONOMER

226. MNXR63284_i, EC 1.1.1.36
   H(+) + NADPH + acetoacetyl-CoA <-> (R)-3-hydroxybutanoyl-CoA(4-) + NADP(+)  (intracellular)
   Genes: MetaCyc_GJA1_4191_MONOMER

227. MNXR62894_i, EC 1.1.1.36
   H(+) + 3-oxo-fatty acyl-CoA(4-) + NADPH <-> NADP(+) + a (3R)-3-hydroxyacyl-CoA  (intracellular)
   Genes: MetaCyc_GJA1_4191_MONOMER

228. MNXR20609_i, EC 5.1.2.3
   a (3R)-3-hydroxyacyl-CoA <-> a (3S)-3-hydroxyacyl-CoA  (intracellular)
   Genes: MetaCyc_GJA1_3953_MONOMER

229. MNXR61444_i, EC 1.1.1.211, 1.1.1.35
   H(+) + NADH(2-) + 3-oxo-fatty acyl-CoA(4-) <-> a (3S)-3-hydroxyacyl-CoA + NAD(+)  (intracellular)
   Genes: MetaCyc_GJA1_3953_MONOMER

230. MNXR20333_i, EC 4.2.1.17, 4.2.1.74
   H2O + a trans-2-enoyl-CoA <-> a (3S)-3-hydroxyacyl-CoA  (intracellular)
   Genes: MetaCyc_GJA1_4514_MONOMER or MetaCyc_GJA1_5154_MONOMER or MetaCyc_GJA1_5382_MONOMER or MetaCyc_GJA1_5608_MONOMER

231. MNXR20832_i, EC 1.14.13.1
   2 H(+) + NADH(2-) + 5-methylsalicylate + dioxygen <-> CO(2) + H2O + NAD(+) + 4-methylcatechol  (intracellular)
   Genes: MetaCyc_GJA1_522_MONOMER or MetaCyc_GJA1_2909_MONOMER

232. MNXR63219_i
   H(+) + a 2(R)-hydroperoxy fatty acid <-> CO(2) + H2O + fatty aldehyde  (intracellular)

233. MNXR36837_i, EC 2.3.1.41
   CO(2) + a 3-oxoacyl-[acp] + holo-[acyl-carrier protein] <-> a 2,3,4-saturated fatty acyl-[acp] + a malonyl-[acp]  (intracellular)
   Genes: MetaCyc_GJA1_479_MONOMER or MetaCyc_GJA1_513_MONOMER or MetaCyc_GJA1_2753_MONOMER or MetaCyc_GJA1_3498_MONOMER or MetaCyc_GJA1_3500_MONOMER or MetaCyc_GJA1_5504_MONOMER or MetaCyc_GJA1_5505_MONOMER

234. MNXR20331_i, EC 1.3.1.10
   H(+) + a trans-2-enoyl-[acyl-carrier protein] + NADPH <-> NADP(+) + a 2,3,4-saturated fatty acyl-[acp]  (intracellular)

235. MNXR20330_i, EC 1.3.1.9
   H(+) + NADH(2-) + a trans-2-enoyl-[acyl-carrier protein] <-> a 2,3,4-saturated fatty acyl-[acp] + NAD(+)  (intracellular)
   Genes: MetaCyc_GJA1_6029_MONOMER or MetaCyc_GJA1_283_MONOMER or MetaCyc_GJA1_481_MONOMER or MetaCyc_GJA1_5208_MONOMER

236. MNXR63931_i, EC 2.3.1.51
   a 1,2-diacylglycerol-3-phosphate + holo-[acyl-carrier protein] <-> 1-acyl-sn-glycerol 3-phosphate + a 2,3,4-saturated fatty acyl-[acp]  (intracellular)
   Genes: MetaCyc_GJA1_2379_MONOMER or MetaCyc_GJA1_3912_MONOMER

237. acyl-ACP:1-acyl-sn-glycerol-3-phosphate 2-O-acyltransferase (MNXR61131_i), EC 2.3.1.51
   a 1,2-diacylglycerol-3-phosphate + holo-[acyl-carrier protein] <-> 1-acyl-sn-glycerol 3-phosphate + acyl-[acyl-carrier protein]  (intracellular)
   Genes: MetaCyc_GJA1_2379_MONOMER or MetaCyc_GJA1_3912_MONOMER
   KEGG R09381

238. acyl-ACP:sn-glycerol-3-phosphate 1-O-acyltransferase (MNXR61130_i), EC 2.3.1.15
   sn-glycerol 3-phosphate(2-) + acyl-[acyl-carrier protein] <-> 1-acyl-sn-glycerol 3-phosphate + holo-[acyl-carrier protein]  (intracellular)
   KEGG R09380

239. MNXR37884_i, EC 2.3.1.41
   CO(2) + a 3-oxo-myristoyl-[acp] + holo-[acyl-carrier protein] <-> a dodecanoyl-[acp] + a malonyl-[acp]  (intracellular)

240. MNXR37881_i, EC 2.3.1.41
   CO(2) + a 3-oxo-octanoyl-[acp] + holo-[acyl-carrier protein] <-> a malonyl-[acp] + a hexanoyl-[acp]  (intracellular)

241. MNXR24531_i, EC 2.3.1.41
   CoA + CO(2) + a 3-oxo-behenoyl-[acp] <-> icosanoyl-CoA(4-) + a malonyl-[acp]  (intracellular)
   Genes: MetaCyc_GJA1_479_MONOMER or MetaCyc_GJA1_513_MONOMER or MetaCyc_GJA1_2753_MONOMER or MetaCyc_GJA1_3498_MONOMER or MetaCyc_GJA1_3500_MONOMER or MetaCyc_GJA1_5504_MONOMER or MetaCyc_GJA1_5505_MONOMER

242. MNXR37882_i, EC 2.3.1.41
   CO(2) + a 3-oxo-decanoyl-[acp] + holo-[acyl-carrier protein] <-> an octanoyl-[acp] + a malonyl-[acp]  (intracellular)

243. MNXR23950_i, EC 1.3.1.9
   H(+) + NADH(2-) + a trans oct-2-enoyl-[acp] <-> an octanoyl-[acp] + NAD(+)  (intracellular)

244. MNXR62757_i, EC 2.3.1.181
   holo-[acyl-carrier protein] + a [glycine-cleavage complex H protein] N6-octanoyl-L-lysine <-> an octanoyl-[acp] + glycine cleavage system lipoyl carrier  (intracellular)
   Genes: MetaCyc_GJA1_5127_MONOMER

245. MNXR63794_i, EC 2.3.1.41
   H(+) + an octanoyl-[acp] + malonyl-CoA <-> CoA + CO(2) + a 3-oxo-decanoyl-[acp]  (intracellular)
   Genes: MetaCyc_GJA1_479_MONOMER or MetaCyc_GJA1_513_MONOMER or MetaCyc_GJA1_2753_MONOMER or MetaCyc_GJA1_3498_MONOMER or MetaCyc_GJA1_3500_MONOMER or MetaCyc_GJA1_5504_MONOMER or MetaCyc_GJA1_5505_MONOMER

246. MNXR23871_i, EC 1.1.1.100
   H(+) + NADPH + a 3-oxo-decanoyl-[acp] <-> NADP(+) + an (R)-3-hydroxydecanoyl-[acp]  (intracellular)

247. MNXR20342_i, EC 4.2.1.59
   H2O + a trans-Δ2-decenoyl-[acp] <-> an (R)-3-hydroxydecanoyl-[acp]  (intracellular)

248. protein-dithiol:NADP+ oxidoreductase (MNXR7442_i), EC 1.8.1.8
   H(+) + [protein]-disulfide + NADPH <-> [protein]-dithiol + NADP(+)  (intracellular)
   Genes: MetaCyc_GJA1_328_MONOMER or MetaCyc_GJA1_329_MONOMER or MetaCyc_GJA1_1585_MONOMER or MetaCyc_GJA1_5195_MONOMER or MetaCyc_GJA1_5389_MONOMER
   KEGG R03914

249. MNXR24381_i, EC 1.3.1.-
   a (1'-hydroxy-3',5'-dioxo-2'-(3''-oxobutanoyl)cyclohexyl)-3,5-dioxohexanethioate-[PKS-acp] + NADPH <-> a (1',5'-dihydroxy-3'-oxo-2'-(3''-oxobutanoyl)cyclohexyl)-3,5-dioxohexanethioate-[PKS-acp] + NADP(+)  (intracellular)
   Genes: MetaCyc_GJA1_366_MONOMER or MetaCyc_GJA1_682_MONOMER or MetaCyc_GJA1_4689_MONOMER or MetaCyc_GJA1_4747_MONOMER or MetaCyc_GJA1_4754_MONOMER or MetaCyc_GJA1_5588_MONOMER or MetaCyc_GJA1_5651_MONOMER

250. NADPH:quinone oxidoreductase (MNXR60400_i), EC 1.6.5.10, 1.6.5.2
   H(+) + a quinone + NADPH <-> a quinol + NADP(+)  (intracellular)
   Genes: MetaCyc_GJA1_2336_MONOMER
   KEGG R07359

251. MNXR37177_i, EC 1.1.5.4
   a quinone + (S)-malate <-> a quinol + oxaloacetate  (intracellular)
   Genes: MetaCyc_GJA1_2119_MONOMER